One subsystem of iHsaEC21_CLEAN_with_HMPV_VBOF (MSBIDynamics/HMPV-Host-VBOF), a genome-scale metabolic model of an organism or community that the file does not name: 14 reactions.
The model file names no subsystems; reactions are grouped by the subsystem or pathway that their identifiers have in BiGG, VMH, KEGG or MetaCyc, so a group may be only a fragment of its pathway.

1. dCTP diffusion in nucleus
   dCTP [CCO-CYTOSOL] <-> dCTP [nucleus]

2. dIDP nuclear transport
   dIDP [CCO-CYTOSOL] <-> dIDP [nucleus]

3. dITP nuclear transport
   dITP [CCO-CYTOSOL] <-> dITP [nucleus]

4. dTDP nuclear transport
   dTDP [CCO-CYTOSOL] <-> dTDP [nucleus]

5. dTTP diffusion in nucleus
   dTTP [CCO-CYTOSOL] <-> dTTP [nucleus]

6. dUDP nuclear transport
   dUDP [CCO-CYTOSOL] <-> dUDP [nucleus]

7. dUMP nuclear transport
   dUMP [CCO-CYTOSOL] <-> dUMP [nucleus]

8. hydrogen peroxide nuclear transport
   hydrogen peroxide [CCO-CYTOSOL] <-> Hydrogen peroxide [nucleus]

9. H2O transport, nuclear
   H2O [nucleus] <-> H2O [CCO-CYTOSOL]

10. IDP nuclear transport
   IDP [CCO-CYTOSOL] <-> IDP [nucleus]

11. ITP nuclear transport
   ITP [CCO-CYTOSOL] <-> ITP [nucleus]

12. superoxide anion transport via diffusion (nucleus)
   Superoxide anion [CCO-CYTOSOL] <-> Superoxide anion [nucleus]

13. O2 nuclear transport
   oxygen [CCO-CYTOSOL] <-> O2 [nucleus]

14. phosphate transport, nuclear
   Phosphate [nucleus] <-> Phosphate [CCO-CYTOSOL]

Subsystem: Transport, Nuclear